Cationic antimicrobial peptide (CAMP) resistance - Caulobacter vibrioides CB15
KEGG pathway ccr01503
Organism: Caulobacter vibrioides CB15 (Prokaryotes > Bacteria > Alphaproteobacteria > Caulobacter)
Projected from a reference pathway through KEGG orthologs, so not all of it need apply to this organism.
Class: Human Diseases > Drug resistance: antimicrobial

## Interactions and regulation (reference wiring, genes placed by orthology)
  Key: -> activation, -| inhibition, => induced expression, =| repressed expression, --- binding, -+- dissociation, ..> indirect effect, -/- lost interaction, ... state change.
  CC_0746 [prtC] -| LL-37
  CC_0808 [acrA]/CC_1203 [acrA] --- CC_0807 [acrB]/CC_1204 [acrB]
  the complex of CC_0808 [acrA]/CC_1203 [acrA] + CC_0807 [acrB]/CC_1204 [acrB] --- CC_1318 [tolC]/CC_1015 [tolC]
  CC_1911 [lpxA] -> KDO2-lipid A

## Genes
  CC_0746: alkaline metalloproteinase, putative [K01406; EC 3.4.24.40]
  CC_1876: N-acetylmuramoyl-L-alanine amidase [K01448; EC 3.5.1.28]
  CC_2758: serine protease HtrA [K04771; EC 3.4.21.107]
  CC_0979: peptidyl-prolyl cis-trans isomerase A [K03767; EC 5.2.1.8]
  CC_1337: peptidyl-prolyl cis-trans isomerase A [K03767; EC 5.2.1.8]
  CC_0808: HlyD family secretion protein [K03585]
  CC_1203: HlyD family secretion protein [K03585]
  CC_0807: AcrB/AcrD/AcrF family protein [K18138]
  CC_1204: AcrB/AcrD/AcrF family protein [K18138]
  CC_1318: outer membrane protein TolC, putative [K12340]
  CC_1015: type I secretion system outer membrane protein RsaF [K12340]
  CC_1911: acyl-(acyl-carrier-protein)--UDP-N-acetylglucosamine O-acyltransferase [K00677; EC 2.3.1.129]
